Path2Models BMID000000141246: Cysteine and methionine metabolism
Organism: Plasmodium falciparum (isolate HB3)
5 reactions and 4 genes.
The model assigns no subsystems; reactions are grouped by the KEGG pathway of their KEGG reaction, so a group may be only a fragment of its pathway. Arrows are two-way because the pipeline did not curate directions.

1. ATP:L-methionine S-adenosyltransferase, EC 2.5.1.6
   H2O + ATP + L-methionine zwitterion <-> diphosphate(3-) + S-adenosyl-L-methionine + phosphate  (intracellular)
   Genes: PFHG_01349

2. S-Adenosyl-L-methionine:DNA (cytosine-5-)-methyltransferase, EC 2.1.1.37
   H(+) + a DNA 5-methylcytosine + S-adenosyl-L-homocysteine <-> DNA-Cytosines + S-adenosyl-L-methionine  (intracellular)
   Genes: PFHG_02180

3. S-Adenosyl-L-homocysteine hydrolase, EC 3.3.1.1
   S-adenosyl-L-homocysteine + H2O <-> homocysteine zwitterion + adenosine  (intracellular)
   Genes: PFHG_03949

4. S-adenosylmethioninamine:spermidine 3-aminopropyltransferase, EC 2.5.1.16, 2.5.1.22
   H(+) + 5'-S-methyl-5'-thioadenosine + spermine(4+) <-> spermidine(3+) + S-adenosylmethioninaminium  (intracellular)
   Genes: PFHG_01909

5. S-adenosylmethioninamine:putrescine 3-aminopropyltransferase, EC 2.5.1.16
   H(+) + spermidine(3+) + 5'-S-methyl-5'-thioadenosine <-> putrescine + S-adenosylmethioninaminium  (intracellular)
   Genes: PFHG_01909

Genes: PFHG_01909, PFHG_01349, PFHG_03949, PFHG_02180